Histidine metabolism in bacterium OL-1
Subsystem of 1504822.0 (lanl/friendlyNets), a genome-scale metabolic model of bacterium OL-1. It holds 10 reactions and 11 genes.
The model file names no subsystems; reactions are grouped by the subsystem or pathway that their identifiers have in BiGG, VMH, KEGG or MetaCyc, so a group may be only a fragment of its pathway.

- L-histidinol-phosphate + 2-Oxoglutarate <-> imidazole acetol-phosphate + L-Glutamate in the cytosol. 5-Amino-2-oxopentanoate:2-oxoglutarate aminotransferase (EC 2.6.1.9), encoded by MDA1353127.1.
- PRPP + ATP -> Phosphoribosyl-ATP + PPi + H+ in the cytosol. 1-(5-phospho-D-ribosyl)-ATP:diphosphate phospho-alpha-D-ribosyl-transferase (EC 2.4.2.17), encoded by MDA1352959.1 or MDA1352958.1.
- H2O + Phosphoribosyl-ATP -> PPi + 2 H+ + Phosphoribosyl-AMP in the cytosol. Phosphoribosyl-ATP pyrophosphohydrolase (EC 3.6.1.31), encoded by MDA1353691.1.
- Phosphoribosyl-AMP + H2O <-> phosphoribosylformiminoaicar-phosphate in the cytosol. 1-(5-phospho-D-ribosyl)-AMP 1,6-hydrolase (EC 3.5.4.19), encoded by MDA1353541.1 or MDA1353691.1.
- H+ + phosphoribosylformiminoaicar-phosphate <-> phosphoribulosylformimino-AICAR-phosphate in the cytosol. N-(5'-Phospho-D-ribosylformimino)-5-amino-1- (5''-phospho-D-ribosyl)-4-imidazolecarboxamide ketol-isomerase (EC 5.3.1.16), encoded by MDA1353945.1.
- L-Glutamine + phosphoribulosylformimino-AICAR-phosphate -> D-erythro-imidazol-glycerol-phosphate + AICAR + L-Glutamate + 2 H+ in the cytosol. Imidazole-glycerol-3-phosphate synthase (EC 2.4.2.-, 4.1.3.-, 4.3.2.10), encoded by MDA1354546.1 or MDA1354464.1.
- D-erythro-imidazol-glycerol-phosphate -> H2O + imidazole acetol-phosphate in the cytosol. D-erythro-1-(Imidazol-4-yl)glycerol 3-phosphate hydro-lyase (EC 4.2.1.19), encoded by MDA1353060.1.
- H2O + L-histidinol-phosphate -> L-Histidinol + Phosphate in the cytosol. L-Histidinol-phosphate phosphohydrolase (EC 3.1.3.15), encoded by MDA1353912.1.
- NAD + L-Histidinol <-> L-Histidinal + NADH + H+ in the cytosol. L-Histidinol:NAD+ oxidoreductase (EC 1.1.1.23), encoded by MDA1354052.1.
- H2O + NAD + L-Histidinal -> L-Histidine + NADH + 2 H+ in the cytosol. L-Histidinal:NAD+ oxidoreductase (EC 1.1.1.23), encoded by MDA1354052.1.